One subsystem of ecModel (SysBioChalmers/EnzymeConstrained_humanModels), a genome-scale metabolic model of Homo sapiens: 122 reactions and 122 genes.

1. (No1)
   omega-N-(ADP-D-ribosyl)-L-arginine [cytosol] + H2O [cytosol] + 0.00013228 prot_P54922 [extracellular] → L-arginine [cytosol] + ADP-ribose [cytosol]
   Genes: ADPRH

2. (No1)
   H2O [cytosol] + N(omega)-(ADP-D-ribosyl)-L-arginine [cytosol] + 0.00013228 prot_P54922 [extracellular] → ADP-ribose [cytosol] + arginine [cytosol]
   Genes: ADPRH

3. HMR_7621
   arginine → L-arginine + H+ + H2O  (cytosol)

4. (arm)
   L-tyrosine + ATP → pmet_HMR_7617  (cytosol)
   Genes: (ERBB2 and EGFR) or (MAP2K2 and MAP2K1) or DYRK4 or FYN or CLK1 or MAP2K3 or TNK2 or ERBB3 or MAP2K4 or FGFR3 or TESK2 or MAP2K7 or FGFR1 or TYRO3 or JAK2 or ABL1 or CSK or TYK2 or MET or EPHB6 or TESK1 or PTK7 or TTK or CLK4 or PDGFRB or EPHA4 or DYRK2 or EPHB2 or PDGFRA or MAP2K5 or IGF1R or EPHA2 or ABL2 or DYRK3 or EPHA5 or FER or DYRK1A or FGFR4 or JAK1 or DDR2 or RYK or LMTK2 or AXL or SPRYD3 or PBK or PTK2 or PEAK1 or TNK1 or YES1 or CLK2 or CLK3 or CSF1R or EPHB3 or ROR1 or EPHB4 or SRC or DDR1 or LYN or PRAG1

5. (No1)
   pmet_HMR_7617 [cytosol] + 5.0505e-06 prot_P00533 [extracellular] + 5.0505e-06 prot_P04626 [extracellular] → tyrosine-phosphate [cytosol] + ADP [cytosol]
   Genes: ERBB2 and EGFR

6. (arm)
   tyrosine-phosphate + H2O → pmet_HMR_7618  (cytosol)
   Genes: PTPRU or PTPN3 or PTPN21 or PTPN18 or PTPN23 or CDC14A or PTPRH or CDC14B or DUSP12 or SSH1 or PTPN4 or MTMR3 or CDKN3 or CDC25B or PTPRS or DUSP3 or PTPMT1 or DUSP16 or PTP4A1 or EPM2A or DUSP22 or DNAJC6 or DUSP1 or PTPN12 or STYXL1 or PTPRA or DUSP5 or DUSP6 or SSH2 or PTPRF or DUSP10 or ACP1 or DUSP11 or PTPRG or PTPRJ or DUSP15 or PTPN14 or PTPRK or DUSP2 or PTPDC1 or EYA3 or CDC25C or DUSP23 or PTPN13 or CDC25A or DUSP7 or DUSP18 or PTPN9 or SSH3 or PTPRM or PTPN2 or PTPN11 or PTP4A2 or PTP4A3 or DUSP8 or DUSP28 or PTPN1 or CHMP4A or TPTE or DUSP14

7. (No1)
   pmet_HMR_7618 [cytosol] + 1.0767e-06 prot_Q92729 [extracellular] → L-tyrosine [cytosol] + Pi [cytosol]
   Genes: PTPRU

8. (No2)
   pmet_HMR_7618 [cytosol] + 1.0767e-06 prot_P26045 [extracellular] → L-tyrosine [cytosol] + Pi [cytosol]
   Genes: PTPN3

9. (No3)
   pmet_HMR_7618 [cytosol] + 1.0767e-06 prot_Q16825 [extracellular] → L-tyrosine [cytosol] + Pi [cytosol]
   Genes: PTPN21

10. (No4)
   pmet_HMR_7618 [cytosol] + 1.0767e-06 prot_Q99952 [extracellular] → L-tyrosine [cytosol] + Pi [cytosol]
   Genes: PTPN18

11. (No5)
   pmet_HMR_7618 [cytosol] + 1.0767e-06 prot_Q9H3S7 [extracellular] → L-tyrosine [cytosol] + Pi [cytosol]
   Genes: PTPN23

12. (No6)
   pmet_HMR_7618 [cytosol] + 1.0767e-06 prot_Q9UNH5 [extracellular] → L-tyrosine [cytosol] + Pi [cytosol]
   Genes: CDC14A

13. (No7)
   pmet_HMR_7618 [cytosol] + 1.0767e-06 prot_Q9HD43 [extracellular] → L-tyrosine [cytosol] + Pi [cytosol]
   Genes: PTPRH

14. (No8)
   pmet_HMR_7618 [cytosol] + 1.0767e-06 prot_O60729 [extracellular] → L-tyrosine [cytosol] + Pi [cytosol]
   Genes: CDC14B

15. (No9)
   pmet_HMR_7618 [cytosol] + 1.0767e-06 prot_Q9UNI6 [extracellular] → L-tyrosine [cytosol] + Pi [cytosol]
   Genes: DUSP12

16. (No10)
   pmet_HMR_7618 [cytosol] + 1.0767e-06 prot_Q8WYL5 [extracellular] → L-tyrosine [cytosol] + Pi [cytosol]
   Genes: SSH1

17. (No11)
   pmet_HMR_7618 [cytosol] + 1.0767e-06 prot_P29074 [extracellular] → L-tyrosine [cytosol] + Pi [cytosol]
   Genes: PTPN4

18. (No12)
   pmet_HMR_7618 [cytosol] + 2.8607e-07 prot_Q13615 [extracellular] → L-tyrosine [cytosol] + Pi [cytosol]
   Genes: MTMR3

19. (No13)
   pmet_HMR_7618 [cytosol] + 1.0767e-06 prot_Q16667 [extracellular] → L-tyrosine [cytosol] + Pi [cytosol]
   Genes: CDKN3

20. (No14)
   pmet_HMR_7618 [cytosol] + 1.0767e-06 prot_P30305 [extracellular] → L-tyrosine [cytosol] + Pi [cytosol]
   Genes: CDC25B

21. (No15)
   pmet_HMR_7618 [cytosol] + 1.0767e-06 prot_Q13332 [extracellular] → L-tyrosine [cytosol] + Pi [cytosol]
   Genes: PTPRS

22. (No16)
   pmet_HMR_7618 [cytosol] + 1.0767e-06 prot_P51452 [extracellular] → L-tyrosine [cytosol] + Pi [cytosol]
   Genes: DUSP3

23. (No17)
   pmet_HMR_7618 [cytosol] + 1.0767e-06 prot_Q8WUK0 [extracellular] → L-tyrosine [cytosol] + Pi [cytosol]
   Genes: PTPMT1

24. (No18)
   pmet_HMR_7618 [cytosol] + 1.0767e-06 prot_Q9BY84 [extracellular] → L-tyrosine [cytosol] + Pi [cytosol]
   Genes: DUSP16

25. (No19)
   pmet_HMR_7618 [cytosol] + 1.0767e-06 prot_Q93096 [extracellular] → L-tyrosine [cytosol] + Pi [cytosol]
   Genes: PTP4A1

26. (No20)
   pmet_HMR_7618 [cytosol] + 2.8607e-07 prot_O95278 [extracellular] → L-tyrosine [cytosol] + Pi [cytosol]
   Genes: EPM2A

27. (No21)
   pmet_HMR_7618 [cytosol] + 1.0767e-06 prot_Q9NRW4 [extracellular] → L-tyrosine [cytosol] + Pi [cytosol]
   Genes: DUSP22

28. (No22)
   pmet_HMR_7618 [cytosol] + 1.0767e-06 prot_O75061 [extracellular] → L-tyrosine [cytosol] + Pi [cytosol]
   Genes: DNAJC6

29. (No23)
   pmet_HMR_7618 [cytosol] + 1.0767e-06 prot_P28562 [extracellular] → L-tyrosine [cytosol] + Pi [cytosol]
   Genes: DUSP1

30. (No24)
   pmet_HMR_7618 [cytosol] + 1.0767e-06 prot_Q05209 [extracellular] → L-tyrosine [cytosol] + Pi [cytosol]
   Genes: PTPN12

31. (No25)
   pmet_HMR_7618 [cytosol] + 2.8607e-07 prot_Q9Y6J8 [extracellular] → L-tyrosine [cytosol] + Pi [cytosol]
   Genes: STYXL1

32. (No26)
   pmet_HMR_7618 [cytosol] + 1.0767e-06 prot_P18433 [extracellular] → L-tyrosine [cytosol] + Pi [cytosol]
   Genes: PTPRA

33. (No27)
   pmet_HMR_7618 [cytosol] + 1.0767e-06 prot_Q16690 [extracellular] → L-tyrosine [cytosol] + Pi [cytosol]
   Genes: DUSP5

34. (No28)
   pmet_HMR_7618 [cytosol] + 1.0767e-06 prot_Q16828 [extracellular] → L-tyrosine [cytosol] + Pi [cytosol]
   Genes: DUSP6

35. (No29)
   pmet_HMR_7618 [cytosol] + 1.0767e-06 prot_Q76I76 [extracellular] → L-tyrosine [cytosol] + Pi [cytosol]
   Genes: SSH2

36. (No30)
   pmet_HMR_7618 [cytosol] + 1.0767e-06 prot_P10586 [extracellular] → L-tyrosine [cytosol] + Pi [cytosol]
   Genes: PTPRF

37. (No31)
   pmet_HMR_7618 [cytosol] + 1.0767e-06 prot_Q9Y6W6 [extracellular] → L-tyrosine [cytosol] + Pi [cytosol]
   Genes: DUSP10

38. (No32)
   pmet_HMR_7618 [cytosol] + 1.0767e-06 prot_P24666 [extracellular] → L-tyrosine [cytosol] + Pi [cytosol]
   Genes: ACP1

39. (No33)
   pmet_HMR_7618 [cytosol] + 2.8607e-07 prot_O75319 [extracellular] → L-tyrosine [cytosol] + Pi [cytosol]
   Genes: DUSP11

40. (No34)
   pmet_HMR_7618 [cytosol] + 1.0767e-06 prot_P23470 [extracellular] → L-tyrosine [cytosol] + Pi [cytosol]
   Genes: PTPRG

41. (No35)
   pmet_HMR_7618 [cytosol] + 1.0767e-06 prot_Q12913 [extracellular] → L-tyrosine [cytosol] + Pi [cytosol]
   Genes: PTPRJ

42. (No36)
   pmet_HMR_7618 [cytosol] + 1.0767e-06 prot_Q9H1R2 [extracellular] → L-tyrosine [cytosol] + Pi [cytosol]
   Genes: DUSP15

43. (No37)
   pmet_HMR_7618 [cytosol] + 1.0767e-06 prot_Q15678 [extracellular] → L-tyrosine [cytosol] + Pi [cytosol]
   Genes: PTPN14

44. (No38)
   pmet_HMR_7618 [cytosol] + 1.0767e-06 prot_Q15262 [extracellular] → L-tyrosine [cytosol] + Pi [cytosol]
   Genes: PTPRK

45. (No39)
   pmet_HMR_7618 [cytosol] + 1.0767e-06 prot_Q05923 [extracellular] → L-tyrosine [cytosol] + Pi [cytosol]
   Genes: DUSP2

46. (No40)
   pmet_HMR_7618 [cytosol] + 2.8607e-07 prot_A2A3K4 [extracellular] → L-tyrosine [cytosol] + Pi [cytosol]
   Genes: PTPDC1

47. (No41)
   pmet_HMR_7618 [cytosol] + 1.0767e-06 prot_Q99504 [extracellular] → L-tyrosine [cytosol] + Pi [cytosol]
   Genes: EYA3

48. (No42)
   pmet_HMR_7618 [cytosol] + 1.0767e-06 prot_P30307 [extracellular] → L-tyrosine [cytosol] + Pi [cytosol]
   Genes: CDC25C

49. (No43)
   pmet_HMR_7618 [cytosol] + 1.0767e-06 prot_Q9BVJ7 [extracellular] → L-tyrosine [cytosol] + Pi [cytosol]
   Genes: DUSP23

50. (No44)
   pmet_HMR_7618 [cytosol] + 1.0767e-06 prot_Q12923 [extracellular] → L-tyrosine [cytosol] + Pi [cytosol]
   Genes: PTPN13

51. (No45)
   pmet_HMR_7618 [cytosol] + 1.0767e-06 prot_P30304 [extracellular] → L-tyrosine [cytosol] + Pi [cytosol]
   Genes: CDC25A

52. (No46)
   pmet_HMR_7618 [cytosol] + 1.0767e-06 prot_Q16829 [extracellular] → L-tyrosine [cytosol] + Pi [cytosol]
   Genes: DUSP7

53. (No47)
   pmet_HMR_7618 [cytosol] + 1.0767e-06 prot_Q8NEJ0 [extracellular] → L-tyrosine [cytosol] + Pi [cytosol]
   Genes: DUSP18

54. (No48)
   pmet_HMR_7618 [cytosol] + 1.0767e-06 prot_P43378 [extracellular] → L-tyrosine [cytosol] + Pi [cytosol]
   Genes: PTPN9

55. (No49)
   pmet_HMR_7618 [cytosol] + 1.0767e-06 prot_Q8TE77 [extracellular] → L-tyrosine [cytosol] + Pi [cytosol]
   Genes: SSH3

56. (No50)
   pmet_HMR_7618 [cytosol] + 1.0767e-06 prot_P28827 [extracellular] → L-tyrosine [cytosol] + Pi [cytosol]
   Genes: PTPRM

57. (No2)
   pmet_HMR_7617 [cytosol] + 0.003268 prot_P36507 [extracellular] + 0.003268 prot_Q02750 [extracellular] → tyrosine-phosphate [cytosol] + ADP [cytosol]
   Genes: MAP2K2 and MAP2K1

58. (No3)
   pmet_HMR_7617 [cytosol] + 5.291e-05 prot_Q9NR20 [extracellular] → tyrosine-phosphate [cytosol] + ADP [cytosol]
   Genes: DYRK4

59. (No4)
   pmet_HMR_7617 [cytosol] + 5.0505e-06 prot_P06241 [extracellular] → tyrosine-phosphate [cytosol] + ADP [cytosol]
   Genes: FYN

60. (No5)
   pmet_HMR_7617 [cytosol] + 5.291e-05 prot_P49759 [extracellular] → tyrosine-phosphate [cytosol] + ADP [cytosol]
   Genes: CLK1

61. (No6)
   pmet_HMR_7617 [cytosol] + 0.003268 prot_P46734 [extracellular] → tyrosine-phosphate [cytosol] + ADP [cytosol]
   Genes: MAP2K3

62. (No7)
   pmet_HMR_7617 [cytosol] + 5.0505e-06 prot_Q07912 [extracellular] → tyrosine-phosphate [cytosol] + ADP [cytosol]
   Genes: TNK2

63. (No8)
   pmet_HMR_7617 [cytosol] + 5.0505e-06 prot_P21860 [extracellular] → tyrosine-phosphate [cytosol] + ADP [cytosol]
   Genes: ERBB3

64. (No9)
   pmet_HMR_7617 [cytosol] + 0.003268 prot_P45985 [extracellular] → tyrosine-phosphate [cytosol] + ADP [cytosol]
   Genes: MAP2K4

65. (No10)
   pmet_HMR_7617 [cytosol] + 5.0505e-06 prot_P22607 [extracellular] → tyrosine-phosphate [cytosol] + ADP [cytosol]
   Genes: FGFR3

66. (No11)
   pmet_HMR_7617 [cytosol] + 5.291e-05 prot_Q96S53 [extracellular] → tyrosine-phosphate [cytosol] + ADP [cytosol]
   Genes: TESK2

67. (No12)
   pmet_HMR_7617 [cytosol] + 0.003268 prot_O14733 [extracellular] → tyrosine-phosphate [cytosol] + ADP [cytosol]
   Genes: MAP2K7

68. (No13)
   pmet_HMR_7617 [cytosol] + 5.0505e-06 prot_P11362 [extracellular] → tyrosine-phosphate [cytosol] + ADP [cytosol]
   Genes: FGFR1

69. (No14)
   pmet_HMR_7617 [cytosol] + 5.0505e-06 prot_Q06418 [extracellular] → tyrosine-phosphate [cytosol] + ADP [cytosol]
   Genes: TYRO3

70. (No15)
   pmet_HMR_7617 [cytosol] + 5.0505e-06 prot_O60674 [extracellular] → tyrosine-phosphate [cytosol] + ADP [cytosol]
   Genes: JAK2

71. (No16)
   pmet_HMR_7617 [cytosol] + 5.0505e-06 prot_P00519 [extracellular] → tyrosine-phosphate [cytosol] + ADP [cytosol]
   Genes: ABL1

72. (No17)
   pmet_HMR_7617 [cytosol] + 5.0505e-06 prot_P41240 [extracellular] → tyrosine-phosphate [cytosol] + ADP [cytosol]
   Genes: CSK

73. (No18)
   pmet_HMR_7617 [cytosol] + 5.0505e-06 prot_P29597 [extracellular] → tyrosine-phosphate [cytosol] + ADP [cytosol]
   Genes: TYK2

74. (No19)
   pmet_HMR_7617 [cytosol] + 5.0505e-06 prot_P08581 [extracellular] → tyrosine-phosphate [cytosol] + ADP [cytosol]
   Genes: MET

75. (No20)
   pmet_HMR_7617 [cytosol] + 5.291e-05 prot_Q15569 [extracellular] → tyrosine-phosphate [cytosol] + ADP [cytosol]
   Genes: TESK1

76. (No21)
   pmet_HMR_7617 [cytosol] + 5.0505e-06 prot_Q13308 [extracellular] → tyrosine-phosphate [cytosol] + ADP [cytosol]
   Genes: PTK7

77. (No22)
   pmet_HMR_7617 [cytosol] + 5.291e-05 prot_P33981 [extracellular] → tyrosine-phosphate [cytosol] + ADP [cytosol]
   Genes: TTK

78. (No23)
   pmet_HMR_7617 [cytosol] + 5.291e-05 prot_Q9HAZ1 [extracellular] → tyrosine-phosphate [cytosol] + ADP [cytosol]
   Genes: CLK4

79. (No24)
   pmet_HMR_7617 [cytosol] + 5.0505e-06 prot_P09619 [extracellular] → tyrosine-phosphate [cytosol] + ADP [cytosol]
   Genes: PDGFRB

80. (No25)
   pmet_HMR_7617 [cytosol] + 5.0505e-06 prot_P54764 [extracellular] → tyrosine-phosphate [cytosol] + ADP [cytosol]
   Genes: EPHA4

81. (No26)
   pmet_HMR_7617 [cytosol] + 5.291e-05 prot_Q92630 [extracellular] → tyrosine-phosphate [cytosol] + ADP [cytosol]
   Genes: DYRK2

82. (No27)
   pmet_HMR_7617 [cytosol] + 5.0505e-06 prot_P29323 [extracellular] → tyrosine-phosphate [cytosol] + ADP [cytosol]
   Genes: EPHB2

83. (No28)
   pmet_HMR_7617 [cytosol] + 5.0505e-06 prot_P16234 [extracellular] → tyrosine-phosphate [cytosol] + ADP [cytosol]
   Genes: PDGFRA

84. (No29)
   pmet_HMR_7617 [cytosol] + 0.003268 prot_Q13163 [extracellular] → tyrosine-phosphate [cytosol] + ADP [cytosol]
   Genes: MAP2K5

85. (No30)
   pmet_HMR_7617 [cytosol] + 5.0505e-06 prot_P08069 [extracellular] → tyrosine-phosphate [cytosol] + ADP [cytosol]
   Genes: IGF1R

86. (No31)
   pmet_HMR_7617 [cytosol] + 5.0505e-06 prot_P29317 [extracellular] → tyrosine-phosphate [cytosol] + ADP [cytosol]
   Genes: EPHA2

87. (No32)
   pmet_HMR_7617 [cytosol] + 5.0505e-06 prot_P42684 [extracellular] → tyrosine-phosphate [cytosol] + ADP [cytosol]
   Genes: ABL2

88. (No33)
   pmet_HMR_7617 [cytosol] + 5.291e-05 prot_O43781 [extracellular] → tyrosine-phosphate [cytosol] + ADP [cytosol]
   Genes: DYRK3

89. (No34)
   pmet_HMR_7617 [cytosol] + 5.0505e-06 prot_P54756 [extracellular] → tyrosine-phosphate [cytosol] + ADP [cytosol]
   Genes: EPHA5

90. (No35)
   pmet_HMR_7617 [cytosol] + 5.0505e-06 prot_P16591 [extracellular] → tyrosine-phosphate [cytosol] + ADP [cytosol]
   Genes: FER

91. (No36)
   pmet_HMR_7617 [cytosol] + 5.291e-05 prot_Q13627 [extracellular] → tyrosine-phosphate [cytosol] + ADP [cytosol]
   Genes: DYRK1A

92. (No37)
   pmet_HMR_7617 [cytosol] + 5.0505e-06 prot_P22455 [extracellular] → tyrosine-phosphate [cytosol] + ADP [cytosol]
   Genes: FGFR4

93. (No38)
   pmet_HMR_7617 [cytosol] + 5.0505e-06 prot_P23458 [extracellular] → tyrosine-phosphate [cytosol] + ADP [cytosol]
   Genes: JAK1

94. (No39)
   pmet_HMR_7617 [cytosol] + 5.0505e-06 prot_Q16832 [extracellular] → tyrosine-phosphate [cytosol] + ADP [cytosol]
   Genes: DDR2

95. (No40)
   pmet_HMR_7617 [cytosol] + 5.0505e-06 prot_P34925 [extracellular] → tyrosine-phosphate [cytosol] + ADP [cytosol]
   Genes: RYK

96. (No41)
   pmet_HMR_7617 [cytosol] + 1.7361 prot_Q8IWU2 [extracellular] → tyrosine-phosphate [cytosol] + ADP [cytosol]
   Genes: LMTK2

97. (No42)
   pmet_HMR_7617 [cytosol] + 5.0505e-06 prot_P30530 [extracellular] → tyrosine-phosphate [cytosol] + ADP [cytosol]
   Genes: AXL

98. (No43)
   pmet_HMR_7617 [cytosol] + 5.0505e-06 prot_Q8NCJ5 [extracellular] → tyrosine-phosphate [cytosol] + ADP [cytosol]
   Genes: SPRYD3

99. (No44)
   pmet_HMR_7617 [cytosol] + 0.003268 prot_Q96KB5 [extracellular] → tyrosine-phosphate [cytosol] + ADP [cytosol]
   Genes: PBK

100. (No45)
   pmet_HMR_7617 [cytosol] + 5.0505e-06 prot_Q05397 [extracellular] → tyrosine-phosphate [cytosol] + ADP [cytosol]
   Genes: PTK2

101. (No46)
   pmet_HMR_7617 [cytosol] + 5.0505e-06 prot_Q9H792 [extracellular] → tyrosine-phosphate [cytosol] + ADP [cytosol]
   Genes: PEAK1

102. (No47)
   pmet_HMR_7617 [cytosol] + 5.0505e-06 prot_Q13470 [extracellular] → tyrosine-phosphate [cytosol] + ADP [cytosol]
   Genes: TNK1

103. (No48)
   pmet_HMR_7617 [cytosol] + 5.0505e-06 prot_P07947 [extracellular] → tyrosine-phosphate [cytosol] + ADP [cytosol]
   Genes: YES1

104. (No49)
   pmet_HMR_7617 [cytosol] + 5.291e-05 prot_P49760 [extracellular] → tyrosine-phosphate [cytosol] + ADP [cytosol]
   Genes: CLK2

105. (No50)
   pmet_HMR_7617 [cytosol] + 5.291e-05 prot_P49761 [extracellular] → tyrosine-phosphate [cytosol] + ADP [cytosol]
   Genes: CLK3

106. (No51)
   pmet_HMR_7617 [cytosol] + 5.0505e-06 prot_P07333 [extracellular] → tyrosine-phosphate [cytosol] + ADP [cytosol]
   Genes: CSF1R

107. (No52)
   pmet_HMR_7617 [cytosol] + 5.0505e-06 prot_P54753 [extracellular] → tyrosine-phosphate [cytosol] + ADP [cytosol]
   Genes: EPHB3

108. (No53)
   pmet_HMR_7617 [cytosol] + 5.0505e-06 prot_Q01973 [extracellular] → tyrosine-phosphate [cytosol] + ADP [cytosol]
   Genes: ROR1

109. (No54)
   pmet_HMR_7617 [cytosol] + 5.0505e-06 prot_P54760 [extracellular] → tyrosine-phosphate [cytosol] + ADP [cytosol]
   Genes: EPHB4

110. (No55)
   pmet_HMR_7617 [cytosol] + 5.0505e-06 prot_P12931 [extracellular] → tyrosine-phosphate [cytosol] + ADP [cytosol]
   Genes: SRC

111. (No56)
   pmet_HMR_7617 [cytosol] + 5.0505e-06 prot_Q08345 [extracellular] → tyrosine-phosphate [cytosol] + ADP [cytosol]
   Genes: DDR1

112. (No57)
   pmet_HMR_7617 [cytosol] + 5.0505e-06 prot_P07948 [extracellular] → tyrosine-phosphate [cytosol] + ADP [cytosol]
   Genes: LYN

113. (No58)
   pmet_HMR_7617 [cytosol] + 5.0505e-06 prot_Q86YV5 [extracellular] → tyrosine-phosphate [cytosol] + ADP [cytosol]
   Genes: PRAG1

114. (No51)
   pmet_HMR_7618 [cytosol] + 1.0767e-06 prot_P17706 [extracellular] → L-tyrosine [cytosol] + Pi [cytosol]
   Genes: PTPN2

115. (No52)
   pmet_HMR_7618 [cytosol] + 1.0767e-06 prot_Q06124 [extracellular] → L-tyrosine [cytosol] + Pi [cytosol]
   Genes: PTPN11

116. (No53)
   pmet_HMR_7618 [cytosol] + 1.0767e-06 prot_Q12974 [extracellular] → L-tyrosine [cytosol] + Pi [cytosol]
   Genes: PTP4A2

117. (No54)
   pmet_HMR_7618 [cytosol] + 1.0767e-06 prot_O75365 [extracellular] → L-tyrosine [cytosol] + Pi [cytosol]
   Genes: PTP4A3

118. (No55)
   pmet_HMR_7618 [cytosol] + 1.0767e-06 prot_Q13202 [extracellular] → L-tyrosine [cytosol] + Pi [cytosol]
   Genes: DUSP8

119. (No56)
   pmet_HMR_7618 [cytosol] + 1.0767e-06 prot_Q4G0W2 [extracellular] → L-tyrosine [cytosol] + Pi [cytosol]
   Genes: DUSP28

120. (No57)
   pmet_HMR_7618 [cytosol] + 1.0767e-06 prot_P18031 [extracellular] → L-tyrosine [cytosol] + Pi [cytosol]
   Genes: PTPN1

121. (No58)
   pmet_HMR_7618 [cytosol] + 2.8607e-07 prot_Q9BY43 [extracellular] → L-tyrosine [cytosol] + Pi [cytosol]
   Genes: CHMP4A

122. (No59)
   pmet_HMR_7618 [cytosol] + 1.0767e-06 prot_P56180 [extracellular] → L-tyrosine [cytosol] + Pi [cytosol]
   Genes: TPTE

Genes: ERBB2, EGFR, MAP2K2, MAP2K1, DYRK4, FYN, CLK1, MAP2K3, TNK2, ERBB3, MAP2K4, FGFR3, TESK2, MAP2K7, FGFR1, TYRO3, JAK2, ABL1, CSK, TYK2, MET, EPHB6, TESK1, PTK7, TTK, CLK4, PDGFRB, EPHA4, DYRK2, EPHB2, PDGFRA, MAP2K5, IGF1R, EPHA2, ABL2, DYRK3, EPHA5, FER, DYRK1A, FGFR4, JAK1, DDR2, RYK, LMTK2, AXL, SPRYD3, PBK, PTK2, PEAK1, TNK1, YES1, CLK2, CLK3, CSF1R, EPHB3, ROR1, EPHB4, SRC, DDR1, LYN, PRAG1, PTPRU, PTPN3, PTPN21, PTPN18, PTPN23, CDC14A, PTPRH, CDC14B, DUSP12, SSH1, PTPN4, MTMR3, CDKN3, CDC25B, PTPRS, DUSP3, PTPMT1, DUSP16, PTP4A1, EPM2A, DUSP22, DNAJC6, DUSP1, PTPN12, STYXL1, PTPRA, DUSP5, DUSP6, SSH2, PTPRF, DUSP10, ACP1, DUSP11, PTPRG, PTPRJ, DUSP15, PTPN14, PTPRK, DUSP2, PTPDC1, EYA3, CDC25C, DUSP23, PTPN13, CDC25A, DUSP7, DUSP18, PTPN9, SSH3, PTPRM, PTPN2, PTPN11, PTP4A2, PTP4A3, DUSP8, DUSP28, PTPN1, CHMP4A, TPTE, DUSP14, ADPRH

Subsystem: Protein modification